One subsystem of ecoli (jotech/gapseq), a genome-scale metabolic model of an organism or community that the file does not name: 5 reactions and 3 genes.

- H2O + TRHL -> 2 D-Glucose in the cytosol. alpha,alpha-Trehalose glucohydrolase (EC 3.2.1.28), encoded by NP_415715.1 or NP_417976.1.
- D-Glucose <-> beta-D-Glucose in the cytosol. D-glucose 1-epimerase (EC 5.1.3.3), encoded by NP_415277.1.
- beta D-Galactose <-> Galactose in the cytosol. aldose-1-epimerase (EC 5.1.3.3), encoded by NP_415277.1.
- H2O + TRHL -> 2 ALPHA-D-GLUCOSE in the cytosol. R06103 (EC 3.2.1.28), encoded by NP_415715.1 or NP_417976.1.
- H2O + TRHL -> 2 beta-D-Glucose in the cytosol. Trehalase (EC 3.2.1.28), encoded by NP_415715.1 or NP_417976.1.

Subsystem: trehalose degradation VI (periplasmic)